One subsystem of AA5 (Toepfer-Lab/C7-maize-syncom), a genome-scale metabolic model of an organism or community that the file does not name: 170 reactions and 60 genes.
The model file names no subsystems; reactions are grouped by the subsystem or pathway that their identifiers have in BiGG, VMH, KEGG or MetaCyc, so a group may be only a fragment of its pathway.

reaction | equation | compartment | EC | gene rule | PMID
1,2 diacylglycerol transport via flipping (periplasm to cytoplasm, n-C12:0) | 1,2-Diacyl-sn-glycerol (didodecanoyl, n-C12:0) [periplasm] => 1,2-Diacyl-sn-glycerol (didodecanoyl, n-C12:0) [cytosol] | several | - | - | -
1,2 diacylglycerol transport via flipping (periplasm to cytoplasm, n-C14:0) | 1,2-Diacyl-sn-glycerol (ditetradecanoyl, n-C14:0) [periplasm] => 1,2-Diacyl-sn-glycerol (ditetradecanoyl, n-C14:0) [cytosol] | several | - | - | -
1,2 diacylglycerol transport via flipping (periplasm to cytoplasm, n-C14:1) | 1,2-Diacyl-sn-glycerol (ditetradec-7-enoyl, n-C14:1) [periplasm] => 1,2-Diacyl-sn-glycerol (ditetradec-7-enoyl, n-C14:1) [cytosol] | several | - | - | -
1,2 diacylglycerol transport via flipping (periplasm to cytoplasm, n-C16:0) | 1,2-Diacyl-sn-glycerol (dihexadecanoyl, n-C16:0) [periplasm] => 1,2-Diacyl-sn-glycerol (dihexadecanoyl, n-C16:0) [cytosol] | several | - | - | -
1,2 diacylglycerol transport via flipping (periplasm to cytoplasm, n-C16:1) | 1,2-Diacyl-sn-glycerol (dihexadec-9-enoyl, n-C16:1) [periplasm] => 1,2-Diacyl-sn-glycerol (dihexadec-9-enoyl, n-C16:1) [cytosol] | several | - | - | -
1,2 diacylglycerol transport via flipping (periplasm to cytoplasm, n-C18:0) | 1,2-Diacyl-sn-glycerol (dioctadecanoyl, n-C18:0) [periplasm] => 1,2-Diacyl-sn-glycerol (dioctadecanoyl, n-C18:0) [cytosol] | several | - | - | -
1,2 diacylglycerol transport via flipping (periplasm to cytoplasm, n-C18:1) | 1,2-Diacyl-sn-glycerol (dioctadec-11-enoyl, n-C18:1) [periplasm] => 1,2-Diacyl-sn-glycerol (dioctadec-11-enoyl, n-C18:1) [cytosol] | several | - | - | -
1,4-alpha-D-glucan transport via ABC system (periplasm) | 1,4-alpha-D-glucan [periplasm] + ATP [cytosol] + H2O [cytosol] => 1,4-alpha-D-glucan [cytosol] + ADP [cytosol] + H+ [cytosol] + Phosphate [cytosol] | several | - | - | -
2 5 diketo D gluconate transport via proton symport  reversible  periplasm | 2,5-diketo-D-gluconate [periplasm] + H+ [periplasm] => 2,5-diketo-D-gluconate [cytosol] + H+ [cytosol] | several | - | - | -
2-Acyl-sn-glycero-3-phosphoethanolamine (n-C16:1) transporter via facilitated diffusion (periplasm) | 2-Acyl-sn-glycero-3-phosphoethanolamine (n-C16:1) [periplasm] => 2-Acyl-sn-glycero-3-phosphoethanolamine (n-C16:1) [cytosol] | several | - | - | -
2-Acyl-sn-glycero-3-phosphoethanolamine (n-C18:1) transporter via facilitated diffusion (periplasm) | 2-Acyl-sn-glycero-3-phosphoethanolamine (n-C18:1) [periplasm] => 2-Acyl-sn-glycero-3-phosphoethanolamine (n-C18:1) [cytosol] | several | - | - | -
2-Acyl-sn-glycero-3-phosphoglycerol (n-C12:0) transporter via facilitated diffusion (periplasm) | 2-Acyl-sn-glycero-3-phosphoglycerol (n-C12:0) [periplasm] => 2-Acyl-sn-glycero-3-phosphoglycerol (n-C12:0) [cytosol] | several | - | - | -
2-Acyl-sn-glycero-3-phosphoglycerol (n-C14:0) transporter via facilitated diffusion (periplasm) | 2-Acyl-sn-glycero-3-phosphoglycerol (n-C14:0) [periplasm] => 2-Acyl-sn-glycero-3-phosphoglycerol (n-C14:0) [cytosol] | several | - | - | -
2-Acyl-sn-glycero-3-phosphoglycerol (n-C14:1) transporter via facilitated diffusion (periplasm) | 2-Acyl-sn-glycero-3-phosphoglycerol (n-C14:1) [periplasm] => 2-Acyl-sn-glycero-3-phosphoglycerol (n-C14:1) [cytosol] | several | - | - | -
2-Acyl-sn-glycero-3-phosphoglycerol (n-C16:0) transporter via facilitated diffusion (periplasm) | 2-Acyl-sn-glycero-3-phosphoglycerol (n-C16:0) [periplasm] => 2-Acyl-sn-glycero-3-phosphoglycerol (n-C16:0) [cytosol] | several | - | - | -
2-Acyl-sn-glycero-3-phosphoglycerol (n-C16:1) transporter via facilitated diffusion (periplasm) | 2-Acyl-sn-glycero-3-phosphoglycerol (n-C16:1) [periplasm] => 2-Acyl-sn-glycero-3-phosphoglycerol (n-C16:1) [cytosol] | several | - | - | -
2-Acyl-sn-glycero-3-phosphoglycerol (n-C18:0) transporter via facilitated diffusion (periplasm) | 2-Acyl-sn-glycero-3-phosphoglycerol (n-C18:0) [periplasm] => 2-Acyl-sn-glycero-3-phosphoglycerol (n-C18:0) [cytosol] | several | - | - | -
2-Acyl-sn-glycero-3-phosphoglycerol (n-C18:1) transporter via facilitated diffusion (periplasm) | 2-Acyl-sn-glycero-3-phosphoglycerol (n-C18:1) [periplasm] => 2-Acyl-sn-glycero-3-phosphoglycerol (n-C18:1) [cytosol] | several | - | - | -
2 ketogluconate transporter | 2-Dehydro-D-gluconate [periplasm] + H+ [periplasm] => 2-Dehydro-D-gluconate [cytosol] + H+ [cytosol] | several | - | - | -
3OXOADPt LPAREN pp RPAREN | 3-Oxoadipate [periplasm] + H+ [periplasm] => 3-Oxoadipate [cytosol] + H+ [cytosol] | several | - | WP_079241215.1 | -
3,4DHBZ1t LPAREN pp RPAREN | 3,4-Dihydroxybenzoate [periplasm] + H+ [periplasm] => 3,4-Dihydroxybenzoate [cytosol] + H+ [cytosol] | several | - | - | -
4-hydroxybenzoate transport out via antiporter | 4-Hydroxybenzoate [cytosol] + H+ [periplasm] => 4-Hydroxybenzoate [periplasm] + H+ [cytosol] | several | - | WP_079242554.1 | -
Acetaldehyde reversible transport (periplasm) | Acetaldehyde [periplasm] <=> Acetaldehyde [cytosol] | several | - | none (spontaneous) | -
Na+/Acetate symport (periplasm) | Acetate [periplasm] + Sodium [periplasm] => Acetate [cytosol] + Sodium [cytosol] | several | - | - | -
Adenosine transport in via proton symport (periplasm) | Adenosine [periplasm] + H+ [periplasm] => Adenosine [cytosol] + H+ [cytosol] | several | - | WP_079241854.1 | -
Quorum signal AI-2 exporter | (2R,4S)-2-methyl-2,3,3,4-tetrahydroxytetrahydrofuran [cytosol] => (2R,4S)-2-methyl-2,3,3,4-tetrahydroxytetrahydrofuran [periplasm] | several | - | WP_034692644.1 | -
2-oxoglutarate reversible transport via symport (periplasm) | 2-Oxoglutarate [periplasm] + H+ [periplasm] => 2-Oxoglutarate [cytosol] + H+ [cytosol] | several | - | WP_079241215.1 or WP_238594299.1 | -
Ampicilin transport  periplasm | Ampicillin [periplasm] => Ampicillin [cytosol] | several | - | - | -
Arsenite transporter via sodium antiport (periplasm) | Arsenite [cytosol] + Sodium [periplasm] => Arsenite [periplasm] + Sodium [cytosol] | several | - | WP_079241265.1 | -
L-aspartate transport via ABC system (periplasm) | L-Aspartate [periplasm] + ATP [cytosol] + H2O [cytosol] => ADP [cytosol] + L-Aspartate [cytosol] + H+ [cytosol] + Phosphate [cytosol] | several | 3.6.3.21 | WP_079241478.1 | -
L-aspartate uptake via facillitated diffusion | L-Aspartate [periplasm] <=> L-Aspartate [cytosol] | several | - | - | -
Aspartate transport via proton symport (2 H) (periplasm) | L-Aspartate [periplasm] + 2 H+ [periplasm] => L-Aspartate [cytosol] + 2 H+ [cytosol] | several | - | WP_079243193.1 | -
Bicarbonate transport via ABC system (periplasm) | ATP [cytosol] + H2O [cytosol] + Bicarbonate [periplasm] => ADP [cytosol] + H+ [cytosol] + Bicarbonate [cytosol] + Phosphate [cytosol] | several | - | WP_079240272.1 | -
Butanol transport via proton symport (periplasm) | Butanol [periplasm] + H+ [periplasm] => Butanol [cytosol] + H+ [cytosol] | several | - | - | -
Benzoate transport in via proton symport (periplasm) | Benzoate [periplasm] + H+ [periplasm] => Benzoate [cytosol] + H+ [cytosol] | several | - | - | -
Catechol transport via diffusion   periplasm | Catechol [periplasm] <=> Catechol [cytosol] | several | - | - | -
Citrate proton symport periplasm | Citrate [periplasm] + H+ [periplasm] => Citrate [cytosol] + H+ [cytosol] | several | - | WP_079243192.1 | -
Chloramphenicol transport via diffusion  periplasm to cytosol | Chloramphenicol [periplasm] => Chloramphenicol [cytosol] | several | - | - | -
CO2 transporter via diffusion (periplasm) | CO2 [periplasm] <=> CO2 [cytosol] | several | - | none (spontaneous) | -
L-carnitine transport via ABC system (periplasm) | ATP [cytosol] + L-Carnitine [periplasm] + H2O [cytosol] => ADP [cytosol] + L-Carnitine [cytosol] + H+ [cytosol] + Phosphate [cytosol] | several | - | WP_079240652.1 or WP_079241478.1 or (WP_079240652.1 and WP_079241478.1) | -
L-carnitine outward transport (H+ antiport) | L-Carnitine [periplasm] + H+ [periplasm] => L-Carnitine [cytosol] + H+ [cytosol] | several | - | WP_079241215.1 | -
Crotonobetaine transport via ABC system (periplasm) | ATP [cytosol] + Crotonobetaine [periplasm] + H2O [cytosol] => ADP [cytosol] + Crotonobetaine [cytosol] + H+ [cytosol] + Phosphate [cytosol] | several | - | WP_079240652.1 or (WP_079240652.1 and WP_079241478.1) | -
Cronobetaine outward transport (H+ antiport) | Crotonobetaine [periplasm] + H+ [periplasm] <=> Crotonobetaine [cytosol] + H+ [cytosol] | several | - | WP_079241215.1 | -
Copper transport via ABC system (periplasm) | ATP [cytosol] + Copper [periplasm] + H2O [cytosol] => ADP [cytosol] + Copper [cytosol] + H+ [cytosol] + Phosphate [cytosol] | several | 3.6.3.4 | WP_079243484.1 | -
Cyanate transport via proton symport  periplasm | Hydrogen cyanide [periplasm] + H+ [periplasm] => Hydrogen cyanide [cytosol] + H+ [cytosol] | several | - | WP_238594406.1 | -
Cytidine transport in via proton symport (periplasm) | Cytidine [periplasm] + H+ [periplasm] => Cytidine [cytosol] + H+ [cytosol] | several | - | WP_079241854.1 | -
Co transport via diffusion (periplasm to cytosol) | Carbon monoxide [periplasm] <=> Carbon monoxide [cytosol] | several | - | none (spontaneous) | -
Deoxyadenosine transport in via proton symport (periplasm) | Deoxyadenosine [periplasm] + H+ [periplasm] => Deoxyadenosine [cytosol] + H+ [cytosol] | several | - | WP_079241854.1 | -
Deoxycytidine transport in via proton symport (periplasm) | Deoxycytidine [periplasm] + H+ [periplasm] => Deoxycytidine [cytosol] + H+ [cytosol] | several | - | WP_079241854.1 | -
Deoxyguanosine transport in via proton symport (periplasm) | Deoxyguanosine [periplasm] + H+ [periplasm] => Deoxyguanosine [cytosol] + H+ [cytosol] | several | - | WP_079241854.1 | -
Deoxyinosine transport in via proton symport (periplasm) | Deoxyinosine [periplasm] + H+ [periplasm] => Deoxyinosine [cytosol] + H+ [cytosol] | several | - | WP_079241854.1 | -
Deoxyuridine transport in via proton symport (periplasm) | Deoxyuridine [periplasm] + H+ [periplasm] => Deoxyuridine [cytosol] + H+ [cytosol] | several | - | WP_079241854.1 | -
Ethanol reversible transport via diffusion (periplasm) | Ethanol [periplasm] <=> Ethanol [cytosol] | several | - | none (spontaneous) | -
Fatty-acid--CoA ligase (isobutanoate transport via vectoral Co-A coupling) | ATP [cytosol] + CoA [cytosol] + H+ [periplasm] + Isobutyrate [periplasm] => AMP [cytosol] + H+ [cytosol] + Isobutyryl-CoA [cytosol] + Diphosphate [cytosol] | several | - | WP_079241682.1 | -
Fatty-acid--CoA ligase (butanoate transport via vectoral Co-A coupling) | ATP [cytosol] + Butyrate (n-C4:0) [periplasm] + CoA [cytosol] + H+ [periplasm] => AMP [cytosol] + Butanoyl-CoA [cytosol] + H+ [cytosol] + Diphosphate [cytosol] | several | - | WP_079241682.1 | -
Fatty-acid--CoA ligase (isovalerate transport via vectoral Co-A coupling) | 3-Methylbutanoic acid [periplasm] + ATP [cytosol] + CoA [cytosol] + H+ [periplasm] => AMP [cytosol] + H+ [cytosol] + Isovaleryl-CoA [cytosol] + Diphosphate [cytosol] | several | - | WP_079241682.1 | -
Fatty-acid--CoA ligase (pentanoate / valerate transport via vectoral Co-A coupling) | ATP [cytosol] + CoA [cytosol] + H+ [periplasm] + Pentanoate [periplasm] => AMP [cytosol] + H+ [cytosol] + Diphosphate [cytosol] + Pentanoyl-CoA [cytosol] | several | - | WP_079241682.1 | -
Formaldehyde transport via diffusion (periplasm) | Formaldehyde [periplasm] <=> Formaldehyde [cytosol] | several | - | none (spontaneous) | -
Iron (III) transport via ABC system (GTP) (periplasm) | Iron (Fe3+) [periplasm] + GTP [cytosol] + H2O [cytosol] => Iron (Fe3+) [cytosol] + GDP [cytosol] + H+ [cytosol] + Phosphate [cytosol] | several | - | WP_034696517.1 | -
Enterochelin transport2 via ABC system periplasm | ATP [cytosol] + Enterochelin [cytosol] + H2O [cytosol] => ADP [cytosol] + Enterochelin [periplasm] + H+ [cytosol] + Phosphate [cytosol] | several | - | WP_079243038.1 | -
Enterochelin transport (secretion) | Enterochelin [cytosol] + H+ [periplasm] => Enterochelin [periplasm] + H+ [cytosol] | several | - | WP_079240129.1 | -
Fumarate transport via proton symport (2 H) (periplasm) | Fumarate [periplasm] + 2 H+ [periplasm] => Fumarate [cytosol] + 2 H+ [cytosol] | several | - | WP_079243193.1 | -
D-galacturonate transport via proton symport, reversible (periplasm) | D-Galacturonate [periplasm] + H+ [periplasm] => D-Galacturonate [cytosol] + H+ [cytosol] | several | - | WP_079241502.1 | -
D-glucuronate transport via proton symport, reversible (periplasm) | D-Glucuronate [periplasm] + H+ [periplasm] => D-Glucuronate [cytosol] + H+ [cytosol] | several | - | WP_079241502.1 | -
L-glutamine transport via ABC system (periplasm) | ATP [cytosol] + L-Glutamine [periplasm] + H2O [cytosol] => ADP [cytosol] + L-Glutamine [cytosol] + H+ [cytosol] + Phosphate [cytosol] | several | 3.6.3.21 | WP_034692677.1 or WP_079241478.1 | -
4-aminobutyrate/glutamate antiport (periplasm) | 4-Aminobutanoate [cytosol] + L-Glutamate [periplasm] <=> 4-Aminobutanoate [periplasm] + L-Glutamate [cytosol] | several | - | - | -
Glutarate reversible transport via symport  periplasm | Glutarate [periplasm] + H+ [periplasm] => Glutarate [cytosol] + H+ [cytosol] | several | - | WP_238594299.1 | -
L-glutamate transport via ABC system (periplasm) | ATP [cytosol] + L-Glutamate [periplasm] + H2O [cytosol] => ADP [cytosol] + L-Glutamate [cytosol] + H+ [cytosol] + Phosphate [cytosol] | several | 3.6.3.21 | WP_079241478.1 | -
Glycerol transport via channel (periplasm) | Glycerol [cytosol] <=> Glycerol [periplasm] | several | - | none (spontaneous) | -
Guanosine transport in via proton symport (periplasm) | Guanosine [periplasm] + H+ [periplasm] => Guanosine [cytosol] + H+ [cytosol] | several | - | WP_079241854.1 | -
Glutathione export via ABC system (cytoplasm to periplasm) | ATP [cytosol] + Reduced glutathione [cytosol] + H2O [cytosol] => ADP [cytosol] + Reduced glutathione [periplasm] + H+ [cytosol] + Phosphate [cytosol] | several | - | WP_079243038.1 | -
H2O transport via diffusion (periplasm) | H2O [periplasm] <=> H2O [cytosol] | several | - | WP_034696881.1 (can also be spontaneous) | -
Hydrogen transport diffusion (periplasm) | Hydrogen [periplasm] <=> Hydrogen [cytosol] | several | - | none (spontaneous) | -
Hexanoate transport via proton symport, reversible (periplasm) | H+ [periplasm] + Hexanoate (n-C6:0) [periplasm] => H+ [cytosol] + Hexanoate (n-C6:0) [cytosol] | several | - | - | -
L-histidine reversible transport via proton symport (periplasm) | H+ [periplasm] + L-Histidine [periplasm] => H+ [cytosol] + L-Histidine [cytosol] | several | - | WP_079241698.1 or WP_079243166.1 | -
L-homoserineserine efflux via proton symport | H+ [periplasm] + L-Homoserine [cytosol] => H+ [cytosol] + L-Homoserine [periplasm] | several | - | WP_079243062.1 | -
Isocitrate transport in via proton symport | H+ [periplasm] + Isocitrate [periplasm] => H+ [cytosol] + Isocitrate [cytosol] | several | - | WP_079243192.1 | -
Indole transport via proton symport, irreversible (periplasm) | H+ [periplasm] + Indole [periplasm] => H+ [cytosol] + Indole [cytosol] | several | - | WP_079242441.1 or WP_079243098.1 or (WP_034694383.1 and WP_079242441.1) or (WP_079241920.1 and WP_079243098.1) or (WP_079243098.1 and WP_079243099.1) or (WP_034694383.1 and WP_079241920.1 and WP_079243098.1) | -
Inosine transport in via proton symport (periplasm) | H+ [periplasm] + Inosine [periplasm] => H+ [cytosol] + Inosine [cytosol] | several | - | WP_079241854.1 | -
KDO(2)-lipid IV A transport via ABC system (periplasm) | ATP [cytosol] + H2O [cytosol] + KDO(2)-lipid IV(A) [cytosol] => ADP [cytosol] + H+ [cytosol] + KDO(2)-lipid IV(A) [periplasm] + Phosphate [cytosol] | several | - | WP_079240103.1 or WP_079243238.1 | -
L-alanyl-D-glutamate transport in via proton symport (periplasm) | L-alanine-D-glutamate [periplasm] + H+ [periplasm] => L-alanine-D-glutamate [cytosol] + H+ [cytosol] | several | - | WP_079240543.1 | -
L-alanyl-L-glutamate transport in via proton symport (periplasm) | L-alanine-L-glutamate [periplasm] + H+ [periplasm] => L-alanine-L-glutamate [cytosol] + H+ [cytosol] | several | - | WP_079240543.1 | -
Lactose transport via proton aniport (periplasm) | H+ [periplasm] + Lactose [cytosol] => H+ [cytosol] + Lactose [periplasm] | several | - | WP_079241647.1 or WP_238594393.1 | -
L-lysine transport out via proton antiport (cytoplasm to periplasm) | H+ [periplasm] + L-Lysine [cytosol] => H+ [cytosol] + L-Lysine [periplasm] | several | - | WP_079242513.1 | -
Malate transport via proton symport (2 H) (periplasm) | 2 H+ [periplasm] + L-Malate [periplasm] => 2 H+ [cytosol] + L-Malate [cytosol] | several | - | WP_079243193.1 | -
Cytosine transport in via proton symport  periplasm | 5-Methylcytosine [periplasm] + H+ [periplasm] => 5-Methylcytosine [cytosol] + H+ [cytosol] | several | - | - | -
D-methionine transport via ABC system (periplasm) | ATP [cytosol] + H2O [cytosol] + D-Methionine [periplasm] => ADP [cytosol] + H+ [cytosol] + D-Methionine [cytosol] + Phosphate [cytosol] | several | - | WP_034692677.1 or WP_079240920.1 or (WP_079242433.1 and WP_079242434.1) or (WP_079242433.1 and WP_079242435.1) or (WP_079242433.1 and WP_079242434.1 and WP_079242435.1) | -
L-methionine transport via ABC system (periplasm) | ATP [cytosol] + H2O [cytosol] + L-Methionine [periplasm] => ADP [cytosol] + H+ [cytosol] + L-Methionine [cytosol] + Phosphate [cytosol] | several | - | WP_034692677.1 or WP_079240920.1 or (WP_079242433.1 and WP_079242434.1) or (WP_079242433.1 and WP_079242435.1) or (WP_079242433.1 and WP_079242434.1 and WP_079242435.1) | -
Passive diffusion | M-Xylene [periplasm] <=> M-Xylene [cytosol] | several | - | - | -
NMN permease (periplasm) | NMN [periplasm] => NMN [cytosol] | several | - | WP_079241194.1 or WP_079241562.1 | -
Phosphatidate transport via ABC system (n-C12:0, periplasm) | ATP [cytosol] + H2O [cytosol] + 1,2-didodecanoyl-sn-glycerol 3-phosphate [cytosol] => ADP [cytosol] + H+ [cytosol] + 1,2-didodecanoyl-sn-glycerol 3-phosphate [periplasm] + Phosphate [cytosol] | several | - | WP_079240103.1 or WP_079243238.1 | -
Phosphatidate transport via ABC system (n-C14:0, periplasm) | ATP [cytosol] + H2O [cytosol] + 1,2-ditetradecanoyl-sn-glycerol 3-phosphate [cytosol] => ADP [cytosol] + H+ [cytosol] + 1,2-ditetradecanoyl-sn-glycerol 3-phosphate [periplasm] + Phosphate [cytosol] | several | - | WP_079240103.1 or WP_079243238.1 | -
Phosphatidate transport via ABC system (n-C14:1, periplasm) | ATP [cytosol] + H2O [cytosol] + 1,2-ditetradec-7-enoyl-sn-glycerol 3-phosphate [cytosol] => ADP [cytosol] + H+ [cytosol] + 1,2-ditetradec-7-enoyl-sn-glycerol 3-phosphate [periplasm] + Phosphate [cytosol] | several | - | WP_079240103.1 or WP_079243238.1 | -
Phosphatidate transport via ABC system (n-C16:0, periplasm) | ATP [cytosol] + H2O [cytosol] + 1,2-dihexadecanoyl-sn-glycerol 3-phosphate [cytosol] => ADP [cytosol] + H+ [cytosol] + 1,2-dihexadecanoyl-sn-glycerol 3-phosphate [periplasm] + Phosphate [cytosol] | several | - | WP_079240103.1 or WP_079243238.1 | -
Phosphatidate transport via ABC system (n-C16:1, periplasm) | ATP [cytosol] + H2O [cytosol] + 1,2-dihexadec-9-enoyl-sn-glycerol 3-phosphate [cytosol] => ADP [cytosol] + H+ [cytosol] + 1,2-dihexadec-9-enoyl-sn-glycerol 3-phosphate [periplasm] + Phosphate [cytosol] | several | - | WP_079240103.1 or WP_079243238.1 | -
Phosphatidate transport via ABC system (n-C18:0, periplasm) | ATP [cytosol] + H2O [cytosol] + 1,2-dioctadecanoyl-sn-glycerol 3-phosphate [cytosol] => ADP [cytosol] + H+ [cytosol] + 1,2-dioctadecanoyl-sn-glycerol 3-phosphate [periplasm] + Phosphate [cytosol] | several | - | WP_079240103.1 or WP_079243238.1 | -
Phosphatidate transport via ABC system (n-C18:1, periplasm) | ATP [cytosol] + H2O [cytosol] + 1,2-dioctadec-11-enoyl-sn-glycerol 3-phosphate [cytosol] => ADP [cytosol] + H+ [cytosol] + 1,2-dioctadec-11-enoyl-sn-glycerol 3-phosphate [periplasm] + Phosphate [cytosol] | several | - | WP_079240103.1 or WP_079243238.1 | -
Phosphatidylethanolamine transport via ABC system (n-C16:0, periplasm) | ATP [cytosol] + H2O [cytosol] + Phosphatidylethanolamine (dihexadecanoyl, n-C16:0) [cytosol] => ADP [cytosol] + H+ [cytosol] + Phosphatidylethanolamine (dihexadecanoyl, n-C16:0) [periplasm] + Phosphate [cytosol] | several | - | WP_079240103.1 or WP_079243238.1 | -
Phosphatidylethanolamine transport via ABC system (n-C16:1, periplasm) | ATP [cytosol] + H2O [cytosol] + Phosphatidylethanolamine (dihexadec-9enoyl, n-C16:1) [cytosol] => ADP [cytosol] + H+ [cytosol] + Phosphatidylethanolamine (dihexadec-9enoyl, n-C16:1) [periplasm] + Phosphate [cytosol] | several | - | WP_079240103.1 or WP_079243238.1 | -
Phosphatidylethanolamine transport via ABC system (n-C18:1, periplasm) | ATP [cytosol] + H2O [cytosol] + Phosphatidylethanolamine (dioctadec-11-enoyl, n-C18:1) [cytosol] => ADP [cytosol] + H+ [cytosol] + Phosphatidylethanolamine (dioctadec-11-enoyl, n-C18:1) [periplasm] + Phosphate [cytosol] | several | - | WP_079240103.1 or WP_079243238.1 | -
Phosphatidylglycerol transport via ABC system (n-C12:0, periplasm) | ATP [cytosol] + H2O [cytosol] + Phosphatidylglycerol (didodecanoyl, n-C12:0) [cytosol] => ADP [cytosol] + H+ [cytosol] + Phosphatidylglycerol (didodecanoyl, n-C12:0) [periplasm] + Phosphate [cytosol] | several | - | WP_079240103.1 or WP_079243238.1 | -
Phosphatidylglycerol transport via ABC system (n-C14:0, periplasm) | ATP [cytosol] + H2O [cytosol] + Phosphatidylglycerol (ditetradecanoyl, n-C14:0) [cytosol] => ADP [cytosol] + H+ [cytosol] + Phosphatidylglycerol (ditetradecanoyl, n-C14:0) [periplasm] + Phosphate [cytosol] | several | - | WP_079240103.1 or WP_079243238.1 | -
Phosphatidylglycerol transport via ABC system (n-C14:1, periplasm) | ATP [cytosol] + H2O [cytosol] + Phosphatidylglycerol (ditetradec-7-enoyl, n-C14:1) [cytosol] => ADP [cytosol] + H+ [cytosol] + Phosphatidylglycerol (ditetradec-7-enoyl, n-C14:1) [periplasm] + Phosphate [cytosol] | several | - | WP_079240103.1 or WP_079243238.1 | -
Phosphatidylglycerol transport via ABC system (n-C16:0, periplasm) | ATP [cytosol] + H2O [cytosol] + Phosphatidylglycerol (dihexadecanoyl, n-C16:0) [cytosol] => ADP [cytosol] + H+ [cytosol] + Phosphatidylglycerol (dihexadecanoyl, n-C16:0) [periplasm] + Phosphate [cytosol] | several | - | WP_079240103.1 or WP_079243238.1 | -
Phosphatidylglycerol transport via ABC system (n-C16:1, periplasm) | ATP [cytosol] + H2O [cytosol] + Phosphatidylglycerol (dihexadec-9-enoyl, n-C16:1) [cytosol] => ADP [cytosol] + H+ [cytosol] + Phosphatidylglycerol (dihexadec-9-enoyl, n-C16:1) [periplasm] + Phosphate [cytosol] | several | - | WP_079240103.1 or WP_079243238.1 | -
Phosphatidylglycerol transport via ABC system (n-C18:0, periplasm) | ATP [cytosol] + H2O [cytosol] + Phosphatidylglycerol (dioctadecanoyl, n-C18:0) [cytosol] => ADP [cytosol] + H+ [cytosol] + Phosphatidylglycerol (dioctadecanoyl, n-C18:0) [periplasm] + Phosphate [cytosol] | several | - | WP_079240103.1 or WP_079243238.1 | -
Phosphatidylglycerol transport via ABC system (n-C18:1, periplasm) | ATP [cytosol] + H2O [cytosol] + Phosphatidylglycerol (dioctadec-11-enoyl, n-C18:1) [cytosol] => ADP [cytosol] + H+ [cytosol] + Phosphatidylglycerol (dioctadec-11-enoyl, n-C18:1) [periplasm] + Phosphate [cytosol] | several | - | WP_079240103.1 or WP_079243238.1 | -
Phosphatidylglycerophosphate transport via ABC system (n-C12:0, periplasm) | ATP [cytosol] + H2O [cytosol] + Phosphatidylglycerophosphate (didodecanoyl, n-C12:0) [cytosol] => ADP [cytosol] + H+ [cytosol] + Phosphatidylglycerophosphate (didodecanoyl, n-C12:0) [periplasm] + Phosphate [cytosol] | several | - | WP_079240103.1 or WP_079243238.1 | -
Phosphatidylglycerophosphate transport via ABC system (n-C14:0, periplasm) | ATP [cytosol] + H2O [cytosol] + Phosphatidylglycerophosphate (ditetradecanoyl, n-C14:0) [cytosol] => ADP [cytosol] + H+ [cytosol] + Phosphatidylglycerophosphate (ditetradecanoyl, n-C14:0) [periplasm] + Phosphate [cytosol] | several | - | WP_079240103.1 or WP_079243238.1 | -
Phosphatidylglycerophosphate transport via ABC system (n-C14:1, periplasm) | ATP [cytosol] + H2O [cytosol] + Phosphatidylglycerophosphate (ditetradec-7-enoyl, n-C14:1) [cytosol] => ADP [cytosol] + H+ [cytosol] + Phosphatidylglycerophosphate (ditetradec-7-enoyl, n-C14:1) [periplasm] + Phosphate [cytosol] | several | - | WP_079240103.1 or WP_079243238.1 | -
Phosphatidylglycerophosphate transport via ABC system (n-C16:0, periplasm) | ATP [cytosol] + H2O [cytosol] + Phosphatidylglycerophosphate (dihexadecanoyl, n-C16:0) [cytosol] => ADP [cytosol] + H+ [cytosol] + Phosphatidylglycerophosphate (dihexadecanoyl, n-C16:0) [periplasm] + Phosphate [cytosol] | several | - | WP_079240103.1 or WP_079243238.1 | -
Phosphatidylglycerophosphate transport via ABC system (n-C16:1, periplasm) | ATP [cytosol] + H2O [cytosol] + Phosphatidylglycerophosphate (dihexadec-9-enoyl, n-C16:1) [cytosol] => ADP [cytosol] + H+ [cytosol] + Phosphatidylglycerophosphate (dihexadec-9-enoyl, n-C16:1) [periplasm] + Phosphate [cytosol] | several | - | WP_079240103.1 or WP_079243238.1 | -
Phosphatidylglycerophosphate transport via ABC system (n-C18:0, periplasm) | ATP [cytosol] + H2O [cytosol] + Phosphatidylglycerophosphate (dioctadecanoyl, n-C18:0) [cytosol] => ADP [cytosol] + H+ [cytosol] + Phosphatidylglycerophosphate (dioctadecanoyl, n-C18:0) [periplasm] + Phosphate [cytosol] | several | - | WP_079240103.1 or WP_079243238.1 | -
Phosphatidylglycerophosphate transport via ABC system (n-C18:1, periplasm) | ATP [cytosol] + H2O [cytosol] + Phosphatidylglycerophosphate (dioctadec-11-enoyl, n-C18:1) [cytosol] => ADP [cytosol] + H+ [cytosol] + Phosphatidylglycerophosphate (dioctadec-11-enoyl, n-C18:1) [periplasm] + Phosphate [cytosol] | several | - | WP_079240103.1 or WP_079243238.1 | -
Protoheme transport via ABC system  periplasm to cytosol | ATP [cytosol] + H2O [cytosol] + Protoheme [periplasm] => ADP [cytosol] + H+ [cytosol] + Protoheme [cytosol] + Phosphate [cytosol] | several | - | WP_079241085.1 and WP_079241086.1 | -
L-phenylalanine reversible transport via proton symport (periplasm) | H+ [periplasm] + L-Phenylalanine [periplasm] => H+ [cytosol] + L-Phenylalanine [cytosol] | several | - | WP_079241698.1 or WP_079243166.1 | -
Inorganic diphosphatase (one proton translocation) (periplasm) | H2O [cytosol] + Diphosphate [cytosol] => H+ [periplasm] + 2 Phosphate [cytosol] | several | 3.6.1.1 | WP_079241460.1 | -
Na+/Propionate symporter (periplasm) | Sodium [periplasm] + Propionate (n-C3:0) [periplasm] => Sodium [cytosol] + Propionate (n-C3:0) [cytosol] | several | - | - | -
L-Prolinylglycine (Pro-Gly) transport via ABC system (periplasm) | ATP [cytosol] + H2O [cytosol] + L-Prolinylglycine [periplasm] => ADP [cytosol] + H+ [cytosol] + Phosphate [cytosol] + L-Prolinylglycine [cytosol] | several | - | - | -
L-proline transport via ABC system (periplasm) | ATP [cytosol] + H2O [cytosol] + L-Proline [periplasm] => ADP [cytosol] + H+ [cytosol] + Phosphate [cytosol] + L-Proline [cytosol] | several | - | WP_079240652.1 or WP_079241478.1 or (WP_079240652.1 and WP_079241478.1) | -
L-proline reversible transport via proton symport (periplasm) | H+ [periplasm] + L-Proline [periplasm] => H+ [cytosol] + L-Proline [cytosol] | several | - | WP_079241215.1 | -
Putrescine transport via ABC system (periplasm) | ATP [cytosol] + H2O [cytosol] + Putrescine [periplasm] => ADP [cytosol] + H+ [cytosol] + Phosphate [cytosol] + Putrescine [cytosol] | several | 3.6.3.31 | WP_079240621.1 | -
Pyruvate transport via sodium symport | Sodium [periplasm] + Pyruvate [periplasm] => Sodium [cytosol] + Pyruvate [cytosol] | several | - | - | -
P methyltoluene passive diffusion | P-methyltoluene [periplasm] => P-methyltoluene [cytosol] | several | - | - | -
R 3 Hydroxy acid transport diffusion C50   periplasm | 3 Hydroxypentanoic acid [periplasm] <=> 3 Hydroxypentanoic acid [cytosol] | several | - | - | -
D-ribose transport via ABC system (periplasm) | ATP [cytosol] + H2O [cytosol] + D-Ribose [periplasm] => ADP [cytosol] + H+ [cytosol] + Phosphate [cytosol] + D-Ribose [cytosol] | several | 3.6.3.17 | WP_079240838.1 | -
Salmochelin S4 transport via ABC system periplasm | ATP [cytosol] + H2O [cytosol] + Salmochelin-S4 [cytosol] => ADP [cytosol] + H+ [cytosol] + Phosphate [cytosol] + Salmochelin-S4 [periplasm] | several | - | WP_079243038.1 | -
L-serine export via facilitated transport | L-Serine [cytosol] => L-Serine [periplasm] | several | - | WP_145953267.1 | -
Shikimate transport in via proton symport (periplasm) | H+ [periplasm] + Shikimate [periplasm] => H+ [cytosol] + Shikimate [cytosol] | several | - | WP_079241215.1 | -
Sulfate transport via sodium symport | Sodium [periplasm] + Sulfate [periplasm] => Sodium [cytosol] + Sulfate [cytosol] | several | - | - | -
Thiocyanate transport via diffusion  periplasm to periplasm | Thiocyanate [periplasm] <=> Thiocyanate [cytosol] | several | - | none (spontaneous) | -
Thymidine transport in via proton symport (periplasm) | H+ [periplasm] + Thymidine [periplasm] => H+ [cytosol] + Thymidine [cytosol] | several | - | WP_079241854.1 | -
L-threonine efflux transport via proton antiport (periplasm) | H+ [periplasm] + L-Threonine [cytosol] => H+ [cytosol] + L-Threonine [periplasm] | several | - | WP_079243062.1 | -
Trinitrotoluene transport via diffusion  periplasm to cytosol  irreversible | 2 4 6 Trinitrotoluene [periplasm] => 2 4 6 Trinitrotoluene [cytosol] | several | - | - | -
Toluene transport via diffusion | Toluene [periplasm] => Toluene [cytosol] | several | - | - | -
L-tryptophan reversible transport via proton symport (periplasm) | H+ [periplasm] + L-Tryptophan [periplasm] => H+ [cytosol] + L-Tryptophan [cytosol] | several | - | WP_079241698.1 or WP_079243166.1 | -
Tetracycline transport | H+ [periplasm] + Tetracycline [periplasm] => H+ [cytosol] + Tetracycline [cytosol] | several | - | - | -
L-tyrosine reversible transport via proton symport (periplasm) | H+ [periplasm] + L-Tyrosine [periplasm] => H+ [cytosol] + L-Tyrosine [cytosol] | several | - | WP_079241698.1 or WP_079243166.1 | -
Uridine transport in via proton symport (periplasm) | H+ [periplasm] + Uridine [periplasm] => H+ [cytosol] + Uridine [cytosol] | several | - | WP_079241854.1 | -
Xanthosine transport via proton symport (periplasm) | H+ [periplasm] + Xanthosine [periplasm] => H+ [cytosol] + Xanthosine [cytosol] | several | - | WP_079241854.1 | -
L-arabinose transport via proton symport (periplasm) | L-Arabinose [periplasm] + H+ [periplasm] => L-Arabinose [cytosol] + H+ [cytosol] | several | - | WP_079243878.1 | -
L-arabinose transport via proton antiport (periplasm) | L-Arabinose [cytosol] + H+ [periplasm] => L-Arabinose [periplasm] + H+ [cytosol] | several | - | WP_079241647.1 or WP_238594393.1 | -
Arsenate reversible transport via symport (periplasm) | Arsenate [periplasm] + H+ [periplasm] => Arsenate [cytosol] + H+ [cytosol] | several | - | WP_079240751.1 | -
Arsenate transporter via sodium antiport (periplasm) | Arsenate [cytosol] + Sodium [periplasm] => Arsenate [periplasm] + Sodium [cytosol] | several | - | WP_079241265.1 | -
Cadmium (Cd+2) transport out via proton antiport (periplasm) | Cadmium [cytosol] + H+ [periplasm] + Potassium [periplasm] => Cadmium [periplasm] + H+ [cytosol] + Potassium [cytosol] | several | - | WP_079240191.1 or (WP_079241919.1 and WP_079242874.1) or (WP_079243065.1 and WP_079243067.1 and WP_079243827.1) | -
Ammonium transport out via K+ antiport (periplasm) | Potassium [cytosol] + Ammonium [periplasm] => Potassium [periplasm] + Ammonium [cytosol] | several | - | WP_079240940.1 | -
Cobalt transport out via proton antiporter (periplasm) | Co2+ [cytosol] + H+ [periplasm] + Potassium [periplasm] => Co2+ [periplasm] + H+ [cytosol] + Potassium [cytosol] | several | - | WP_079240191.1 or (WP_079241919.1 and WP_079242874.1) or (WP_079243065.1 and WP_079243067.1 and WP_079243827.1) | -
Iron(II) transport out via antiport (periplasm) | Fe2+ [cytosol] + H+ [periplasm] + Potassium [periplasm] => Fe2+ [periplasm] + H+ [cytosol] + Potassium [cytosol] | several | - | (WP_079241919.1 and WP_079242874.1) or (WP_079243065.1 and WP_079243067.1 and WP_079243827.1) | -
Iron (II) transport via ABC system (GTP) (periplasm) | Fe2+ [periplasm] + GTP [cytosol] + H2O [cytosol] => Fe2+ [cytosol] + GDP [cytosol] + H+ [cytosol] + Phosphate [cytosol] | several | - | WP_034696517.1 | -
H+/K+ gastric/non-gastric P-ATPase and ABC ATPase (periplasm) | ATP [cytosol] + H2O [cytosol] + Potassium [periplasm] => ADP [cytosol] + H+ [periplasm] + Potassium [cytosol] + Phosphate [cytosol] | several | 3.6.3.10, 3.6.3.12 | WP_079240702.1 | -
Nickel transport out via antiport (periplasm) | H+ [periplasm] + Potassium [periplasm] + Nickel [cytosol] => H+ [cytosol] + Potassium [cytosol] + Nickel [periplasm] | several | - | WP_079240191.1 or (WP_079241919.1 and WP_079242874.1) or (WP_079243065.1 and WP_079243067.1 and WP_079243827.1) | -
Zinc transport out via antiport (periplasm) | H+ [periplasm] + Potassium [periplasm] + Zinc [cytosol] => H+ [cytosol] + Potassium [cytosol] + Zinc [periplasm] | several | - | WP_079240191.1 or (WP_079241919.1 and WP_079242874.1) or (WP_079243065.1 and WP_079243067.1 and WP_079243827.1) | -
Choline transport via ABC system (periplasm) | ATP [cytosol] + Choline [periplasm] + H2O [cytosol] => ADP [cytosol] + Choline [cytosol] + H+ [cytosol] + Phosphate [cytosol] | several | - | WP_079241478.1 or WP_079242496.1 | -
Choline transport via proton antiport (periplasm) | Choline [cytosol] + H+ [periplasm] => Choline [periplasm] + H+ [cytosol] | several | - | WP_079242133.1 | -
D-carnitine transport via ABC system (periplasm) | ATP [cytosol] + D-Carnitine [periplasm] + H2O [cytosol] => ADP [cytosol] + D-Carnitine [cytosol] + H+ [cytosol] + Phosphate [cytosol] | several | - | WP_079240652.1 or (WP_079240652.1 and WP_079241478.1) | -
L-carnitine/D-carnitine antiporter (periplasm) | D-Carnitine [cytosol] + L-Carnitine [periplasm] => D-Carnitine [periplasm] + L-Carnitine [cytosol] | several | - | - | -
D-carnitine outward transport (H+ antiport) | D-Carnitine [periplasm] + H+ [periplasm] => D-Carnitine [cytosol] + H+ [cytosol] | several | - | WP_079241215.1 | -
L-cysteine uptake via ABC system (periplasm) | ATP [cytosol] + L-Cysteine [periplasm] + H2O [cytosol] => ADP [cytosol] + L-Cysteine [cytosol] + H+ [cytosol] + Phosphate [cytosol] | several | 3.6.3.21 | WP_079241478.1 | -
L-cysteine export via facilitated transport | L-Cysteine [cytosol] => L-Cysteine [periplasm] | several | - | WP_145953267.1 | -
D-arabinose transport via proton symport (periplasm) | D Arabinose [periplasm] + H+ [periplasm] => D Arabinose [cytosol] + H+ [cytosol] | several | - | WP_079243878.1 | -
D-arabinose transport via proton antiport (periplasm) | D Arabinose [cytosol] + H+ [periplasm] => D Arabinose [periplasm] + H+ [cytosol] | several | - | WP_079241647.1 | -
Glycine betaine transport via ABC system (periplasm) | ATP [cytosol] + Glycine betaine [periplasm] + H2O [cytosol] => ADP [cytosol] + Glycine betaine [cytosol] + H+ [cytosol] + Phosphate [cytosol] | several | - | WP_079240651.1 or WP_079241478.1 or WP_079242496.1 or (WP_079240652.1 and WP_079241478.1) | -
Glycine betaine transport via proton antiport (periplasm) | Glycine betaine [cytosol] + H+ [periplasm] => Glycine betaine [periplasm] + H+ [cytosol] | several | - | WP_079242133.1 | -
Glycine betaine transport via proton symport (periplasm) | Glycine betaine [periplasm] + H+ [periplasm] => Glycine betaine [cytosol] + H+ [cytosol] | several | - | WP_079241215.1 | -
Melibiose transport in via symport (periplasm) | H+ [periplasm] + Melibiose [periplasm] => H+ [cytosol] + Melibiose [cytosol] | several | - | - | -
Melibiose transport in via antiport (periplasm) | H+ [periplasm] + Melibiose [cytosol] => H+ [cytosol] + Melibiose [periplasm] | several | - | WP_079241647.1 or WP_238594393.1 | -
Spermidine transport via ABC system (periplasm) | ATP [cytosol] + H2O [cytosol] + Spermidine [periplasm] => ADP [cytosol] + H+ [cytosol] + Phosphate [cytosol] + Spermidine [cytosol] | several | 3.6.3.31 | WP_079240621.1 | -
Spermidine transport out via proton antiport (periplasm) | H+ [periplasm] + Spermidine [cytosol] => H+ [cytosol] + Spermidine [periplasm] | several | - | WP_034698029.1 | -
Succinate transport via proton symport (2 H) (periplasm) | 2 H+ [periplasm] + Succinate [periplasm] => 2 H+ [cytosol] + Succinate [cytosol] | several | - | WP_079243193.1 | -
Succinate:D-tartrate antiporter (periplasm) | Succinate [cytosol] + D-tartrate [periplasm] <=> Succinate [periplasm] + D-tartrate [cytosol] | several | - | - | -

Genes: WP_079241215.1, WP_079242554.1, WP_079241854.1, WP_034692644.1, WP_238594299.1, WP_079243878.1, WP_079241647.1, WP_238594393.1, WP_079241265.1, WP_079240751.1, WP_079241478.1, WP_079243193.1, WP_079240272.1, WP_079240191.1, WP_079241919.1, WP_079242874.1, WP_079243065.1, WP_079243067.1, WP_079243827.1, WP_079242496.1, WP_079242133.1, WP_079243192.1, WP_079240652.1, WP_079243484.1, WP_238594406.1, WP_145953267.1, WP_079241682.1, WP_034696517.1, WP_079243038.1, WP_079240129.1, WP_079241502.1, WP_034692677.1, WP_079240651.1, WP_034696881.1, WP_079241698.1, WP_079243166.1, WP_079240702.1, WP_079243062.1, WP_079242441.1, WP_079243098.1, WP_034694383.1, WP_079241920.1, WP_079243099.1, WP_079240103.1, WP_079243238.1, WP_079240543.1, WP_079242513.1, WP_079240920.1, WP_079242433.1, WP_079242434.1, WP_079242435.1, WP_079240940.1, WP_079241194.1, WP_079241562.1, WP_079241085.1, WP_079241086.1, WP_079241460.1, WP_079240621.1, WP_079240838.1, WP_034698029.1

Subsystem: Transport, Inner Membrane